Sphingolipid metabolism in an organism or community that the file does not name
Subsystem of Model Exported from COBRA Toolbox (davinsaviro/21soilGEMs), a genome-scale metabolic model of an organism or community that the file does not name. It holds 4 reactions and 7 genes.

1. Sphinganine:NADP+ 3-oxidoreductase (R02978)
   NADP+ + Sphinganine <-> NADPH + H+ + 3-Dehydrosphinganine  (cytoplasm)
   Genes: Cau_ji_pla_0077
   Note: Included by getKEGGModelForOrganism (using HMMs)

2. beta-D-Galactosyl-1,4-beta-D-glucosylceramide galactohydrolase (R03355)
   H2O + Lactosylceramide <-> D-Galactose + Glucosylceramide  (cytoplasm)
   Genes: Cau_ji_chr_0738 or Cau_ji_chr_1185
   Note: Included by getKEGGModelForOrganism (using HMMs)

3. Digalactosylceramide galactohydrolase (R04019)
   H2O + Digalactosylceramide -> D-Galactose + Galactosylceramide  (cytoplasm)
   Genes: Cau_ji_chr_1893
   Note: Included by getKEGGModelForOrganism (using HMMs)

4. Sulfatide sulfohydrolase; (R04856)
   H2O + Sulfatide -> Sulfate + Galactosylceramide  (cytoplasm)
   Genes: Cau_ji_chr_2298 or Cau_ji_chr_0791 or Cau_ji_chr_1120
   Note: Included by getKEGGModelForOrganism (using HMMs)

Genes: Cau_ji_pla_0077, Cau_ji_chr_0738, Cau_ji_chr_1185, Cau_ji_chr_1893, Cau_ji_chr_2298, Cau_ji_chr_0791, Cau_ji_chr_1120